A KEGG organism pathway
Organism: Nocardioides aquaticus (Prokaryotes > Bacteria > Actinomycetota > Nocardioides) (part 5 of 8)
Projected from a reference pathway through KEGG orthologs, so not all of it need apply to this organism.

## Reaction sequence 71
5) L-Serine <=> Pyruvate. L-Serine <=> Pyruvate + Ammonia (R00220, EC 4.3.1.19). Catalysed by threonine dehydratase: tdcB (ENKNEFLB_03759).

## Reaction sequence 72 (genes listed for only part of it)
1) GMP <=> Guanosine. GMP + H2O <=> Guanosine + Orthophosphate (R01227, EC 3.1.3.5). Catalysed by 5'-nucleotidase: hdpA.
2) Guanosine <=> Guanine. Guanosine + Orthophosphate <=> Guanine + alpha-D-Ribose 1-phosphate (R02147, EC 2.4.2.1). Catalysed by purine-nucleoside phosphorylase: punA; purine-nucleoside/S-methyl-5'-thioadenosine phosphorylase / adenosine deaminase: ENKNEFLB_03207.
3) Guanine <=> Xanthine. Reaction R01676. No gene is listed for this step.
4) Xanthine <=> Urate. Reaction R02103 (yagR, yagS, yagT), as in step 7 of reaction sequence 16.

## Reaction sequence 73 (genes listed for only part of it)
1) 5-(2-Hydroxyethyl)-4-methylthiazole <=> 4-Methyl-5-(2-phosphooxyethyl)thiazole. Reaction R04448. No gene is listed for this step.
2) New starting compound: 4-Amino-5-hydroxymethyl-2-methylpyrimidine <=> 4-Amino-2-methyl-5-(phosphooxymethyl)pyrimidine. ATP + 4-Amino-5-hydroxymethyl-2-methylpyrimidine <=> ADP + 4-Amino-2-methyl-5-(phosphooxymethyl)pyrimidine (R03471, EC 2.7.1.49). Catalysed by hydroxymethylpyrimidine/phosphomethylpyrimidine kinase: thiD.
3) 4-Amino-2-methyl-5-(phosphooxymethyl)pyrimidine <=> 4-Amino-5-hydroxymethyl-2-methylpyrimidine diphosphate. Reaction R04509 (thiD), as in step 7 of reaction sequence 58.
4) 4-Amino-5-hydroxymethyl-2-methylpyrimidine diphosphate + 4-Methyl-5-(2-phosphooxyethyl)thiazole <=> Thiamin monophosphate. 4-Amino-5-hydroxymethyl-2-methylpyrimidine diphosphate + 4-Methyl-5-(2-phosphooxyethyl)thiazole <=> Diphosphate + Thiamin monophosphate (R03223, EC 2.5.1.3). Catalysed by thiamine-phosphate pyrophosphorylase: thiE_1.

## Reaction sequence 74 (genes listed for only part of it)
1) Triacylglycerol <=> 1,2-Diacyl-sn-glycerol. Triacylglycerol + H2O <=> 1,2-Diacyl-sn-glycerol + Fatty acid (R02250, EC 3.1.1.3). Catalysed by triacylglycerol lipase: lip_1 (ENKNEFLB_00068).
2) 1,2-Diacyl-sn-glycerol <=> 1-Acylglycerol. 1,2-Diacyl-sn-glycerol + H2O <=> 1-Acylglycerol + Fatty acid (R02687, EC 3.1.1.3). Catalysed by triacylglycerol lipase: lip_1.
3) 1-Acylglycerol <=> Glycerol. Reaction R01351. No gene is listed for this step.

## Reaction sequence 75
1) Starch <=> D-Glucose 1-phosphate. Starch + Orthophosphate <=> Amylose + D-Glucose 1-phosphate (R02111, EC 2.4.1.1). Catalysed by glycogen phosphorylase: glgP (ENKNEFLB_01908); 4-alpha-glucanotransferase: malQ (ENKNEFLB_04307).
2) D-Glucose 1-phosphate <=> D-Glucose 6-phosphate (R08639, EC 5.4.2.2). Catalysed by phosphoglucomutase: pgm.

## Further reactions
Acetoacetyl-[acp] <=> (3R)-3-Hydroxybutanoyl-[acyl-carrier protein]. (3R)-3-Hydroxybutanoyl-[acyl-carrier protein] + NADP+ <=> Acetoacetyl-[acp] + NADPH + H+ (R04533, EC 1.1.1.100). Catalysed by 3-oxoacyl-[acyl-carrier protein] reductase: fabG1 (ENKNEFLB_02472), fabG_7 (ENKNEFLB_02562), novJ (ENKNEFLB_03503).
Butyryl-[acp] + Malonyl-[acyl-carrier protein] <=> 3-Oxohexanoyl-[acp]. Butyryl-[acp] + Malonyl-[acyl-carrier protein] <=> 3-Oxohexanoyl-[acp] + CO2 + Acyl-carrier protein (R04952, EC 2.3.1.179). Catalysed by 3-oxoacyl-[acyl-carrier-protein] synthase II: fabF.
3-Oxohexanoyl-[acp] <=> (3R)-3-Hydroxyhexanoyl-[acyl-carrier protein]. (3R)-3-Hydroxyhexanoyl-[acyl-carrier protein] + NADP+ <=> 3-Oxohexanoyl-[acp] + NADPH + H+ (R04953, EC 1.1.1.100). Catalysed by 3-oxoacyl-[acyl-carrier protein] reductase: fabG1, fabG_7, novJ.
Hexanoyl-[acp] + Malonyl-[acyl-carrier protein] <=> 3-Oxooctanoyl-[acp]. Hexanoyl-[acp] + Malonyl-[acyl-carrier protein] <=> 3-Oxooctanoyl-[acp] + CO2 + Acyl-carrier protein (R04957, EC 2.3.1.179). Catalysed by 3-oxoacyl-[acyl-carrier-protein] synthase II: fabF.
3-Oxooctanoyl-[acp] <=> (3R)-3-Hydroxyoctanoyl-[acyl-carrier protein]. (3R)-3-Hydroxyoctanoyl-[acyl-carrier protein] + NADP+ <=> 3-Oxooctanoyl-[acp] + NADPH + H+ (R04536, EC 1.1.1.100). Catalysed by 3-oxoacyl-[acyl-carrier protein] reductase: fabG1, fabG_7, novJ.
Octanoyl-[acp] + Malonyl-[acyl-carrier protein] <=> 3-Oxodecanoyl-[acp]. Octanoyl-[acp] + Malonyl-[acyl-carrier protein] <=> 3-Oxodecanoyl-[acp] + CO2 + Acyl-carrier protein (R04960, EC 2.3.1.179). Catalysed by 3-oxoacyl-[acyl-carrier-protein] synthase II: fabF.
3-Oxodecanoyl-[acp] <=> (3R)-3-Hydroxydecanoyl-[acyl-carrier protein]. (3R)-3-Hydroxydecanoyl-[acyl-carrier protein] + NADP+ <=> 3-Oxodecanoyl-[acp] + NADPH (R04534, EC 1.1.1.100). Catalysed by 3-oxoacyl-[acyl-carrier protein] reductase: fabG1, fabG_7, novJ.
Decanoyl-[acp] + Malonyl-[acyl-carrier protein] <=> 3-Oxododecanoyl-[acp]. Decanoyl-[acp] + Malonyl-[acyl-carrier protein] <=> 3-Oxododecanoyl-[acp] + CO2 + Acyl-carrier protein (R04963, EC 2.3.1.179). Catalysed by 3-oxoacyl-[acyl-carrier-protein] synthase II: fabF.
3-Oxododecanoyl-[acp] <=> (3R)-3-Hydroxydodecanoyl-[acyl-carrier protein]. (3R)-3-Hydroxydodecanoyl-[acyl-carrier protein] + NADP+ <=> 3-Oxododecanoyl-[acp] + NADPH + H+ (R04964, EC 1.1.1.100). Catalysed by 3-oxoacyl-[acyl-carrier protein] reductase: fabG1, fabG_7, novJ.
Dodecanoyl-[acyl-carrier protein] + Malonyl-[acyl-carrier protein] <=> 3-Oxotetradecanoyl-[acp]. Dodecanoyl-[acyl-carrier protein] + Malonyl-[acyl-carrier protein] <=> 3-Oxotetradecanoyl-[acp] + CO2 + Acyl-carrier protein (R04726, EC 2.3.1.179). Catalysed by 3-oxoacyl-[acyl-carrier-protein] synthase II: fabF.
3-Oxotetradecanoyl-[acp] <=> (3R)-3-Hydroxytetradecanoyl-[acyl-carrier protein]. (3R)-3-Hydroxytetradecanoyl-[acyl-carrier protein] + NADP+ <=> 3-Oxotetradecanoyl-[acp] + NADPH + H+ (R04566, EC 1.1.1.100). Catalysed by 3-oxoacyl-[acyl-carrier protein] reductase: fabG1, fabG_7, novJ.
Tetradecanoyl-[acp] + Malonyl-[acyl-carrier protein] <=> 3-Oxohexadecanoyl-[acp]. Tetradecanoyl-[acp] + Malonyl-[acyl-carrier protein] <=> 3-Oxohexadecanoyl-[acp] + CO2 + Acyl-carrier protein (R04968, EC 2.3.1.179). Catalysed by 3-oxoacyl-[acyl-carrier-protein] synthase II: fabF.
3-Oxohexadecanoyl-[acp] <=> (3R)-3-Hydroxypalmitoyl-[acyl-carrier protein]. (3R)-3-Hydroxypalmitoyl-[acyl-carrier protein] + NADP+ <=> 3-Oxohexadecanoyl-[acp] + NADPH + H+ (R04543, EC 1.1.1.100). Catalysed by 3-oxoacyl-[acyl-carrier protein] reductase: fabG1, fabG_7, novJ.
(25R)-3alpha,7alpha,12alpha-Trihydroxy-5beta-cholestan-26-oyl-CoA <=> (25S)-3alpha,7alpha,12alpha-Trihydroxy-5beta-cholestan-26-oyl-CoA (R08734, EC 5.1.99.4). Catalysed by alpha-methylacyl-CoA racemase: yfdE_2 (ENKNEFLB_04363).
(25R)-3alpha,7alpha-Dihydroxy-5beta-cholestanoyl-CoA <=> (25S)-3alpha,7alpha-Dihydroxy-5beta-cholestanoyl-CoA (R08739, EC 5.1.99.4). Catalysed by alpha-methylacyl-CoA racemase: yfdE_2.
3-Hydroxypropionyl-CoA <=> Propenoyl-CoA. 3-Hydroxypropionyl-CoA <=> Propenoyl-CoA + H2O (R03045, EC 4.2.1.17). Catalysed by enoyl-CoA hydratase: echA8_2; 3-hydroxyacyl-CoA dehydrogenase / enoyl-CoA hydratase / 3-hydroxybutyryl-CoA epimerase: fadJ.
(3S)-Citramalyl-CoA <=> Acetyl-CoA + Pyruvate (R00237, EC 4.1.3.25). Catalysed by malyl-CoA/(S)-citramalyl-CoA lyase: mcl.
Long-chain trans-2-enoyl-[acyl-carrier protein] => Long-chain acyl-[acyl-carrier protein]. Long-chain acyl-[acyl-carrier protein] + NAD+ <=> Long-chain trans-2-enoyl-[acyl-carrier protein] + NADH + H+ (R13261, EC 1.3.1.118). Catalysed by meromycolic acid enoyl-[acyl-carrier protein] reductase: inhA (ENKNEFLB_02471).
Very-long-chain trans-2-enoyl-[acyl-carrier protein] => Very-long-chain acyl-[acyl-carrier protein]. Very-long-chain acyl-[acyl-carrier protein] + NAD+ <=> Very-long-chain trans-2-enoyl-[acyl-carrier protein] + NADH + H+ (R13265, EC 1.3.1.118). Catalysed by meromycolic acid enoyl-[acyl-carrier protein] reductase: inhA.
Ultra-long-chain mono-unsaturated trans-2-enoyl-[acyl-carrier protein] <=> Ultra-long-chain mono-unsaturated acyl-[acyl-carrier protein]. Ultra-long-chain mono-unsaturated acyl-[acyl-carrier protein] + NAD+ <=> Ultra-long-chain mono-unsaturated trans-2-enoyl-[acyl-carrier protein] + NADH + H+ (R13269, EC 1.3.1.118). Catalysed by meromycolic acid enoyl-[acyl-carrier protein] reductase: inhA.
Ultra-long-chain di-unsaturated trans-2-enoyl-[acyl-carrier protein] <=> Ultra-long-chain di-unsaturated acyl-[acyl-carrier protein]. Ultra-long-chain di-unsaturated acyl-[acyl-carrier protein] + NAD+ <=> Ultra-long-chain di-unsaturated trans-2-enoyl-[acyl-carrier protein] + NADH + H+ (R13273, EC 1.3.1.118). Catalysed by meromycolic acid enoyl-[acyl-carrier protein] reductase: inhA.
Catechol <=> 2-Hydroxymuconate semialdehyde. Catechol + Oxygen <=> 2-Hydroxymuconate semialdehyde (R00816, EC 1.13.11.2). Catalysed by catechol 2,3-dioxygenase: catE (ENKNEFLB_03078).
4-Methylcatechol <=> 2-Hydroxy-5-methyl-cis,cis-muconic semialdehyde. 4-Methylcatechol + Oxygen <=> 2-Hydroxy-5-methyl-cis,cis-muconic semialdehyde (R05295, EC 1.13.11.2). Catalysed by catechol 2,3-dioxygenase: catE.
OPC8-CoA <=> trans-2-Enoyl-OPC8-CoA. OPC8-CoA + FAD <=> trans-2-Enoyl-OPC8-CoA + FADH2 (R07888, EC 1.3.3.6). Catalysed by acyl-CoA oxidase: carC_1.
OPC6-CoA <=> trans-2-Enoyl-OPC6-CoA. OPC6-CoA + FAD <=> trans-2-Enoyl-OPC6-CoA + FADH2 (R07892, EC 1.3.3.6). Catalysed by acyl-CoA oxidase: carC_1.
OPC4-CoA <=> trans-2-Enoyl-OPC4-CoA. OPC4-CoA + FAD <=> trans-2-Enoyl-OPC4-CoA + FADH2 (R07896, EC 1.3.3.6). Catalysed by acyl-CoA oxidase: carC_1.
2-Oxoglutarate <=> L-Glutamate. L-Glutamate + NADP+ + H2O <=> 2-Oxoglutarate + Ammonia + NADPH + H+ (R00248, EC 1.4.1.13). Catalysed by glutamate synthase (NADPH) large chain: gltB (ENKNEFLB_03166); glutamate synthase (NADPH) small chain: gltD_2 (ENKNEFLB_03165).
D-Erythrose 4-phosphate + Glycerone phosphate <=> Sedoheptulose 1,7-bisphosphate. Sedoheptulose 1,7-bisphosphate <=> Glycerone phosphate + D-Erythrose 4-phosphate (R01829, EC 4.1.2.13). Catalysed by fructose-bisphosphate aldolase, class II: fba.
5'-Methylthioadenosine <=> S-Methyl-5-thio-D-ribose 1-phosphate. 5'-Methylthioadenosine + Orthophosphate <=> Adenine + S-Methyl-5-thio-D-ribose 1-phosphate (R01402, EC 2.4.2.28). Catalysed by 5'-methylthioadenosine phosphorylase: mtnP (ENKNEFLB_02928); purine-nucleoside/S-methyl-5'-thioadenosine phosphorylase / adenosine deaminase: ENKNEFLB_03207.
Cobalt-sirohydrochlorin <=> Cobalt-factor III. Cobalt-sirohydrochlorin + S-Adenosyl-L-methionine <=> Cobalt-factor III + S-Adenosyl-L-homocysteine (R05808, EC 2.1.1.151). Catalysed by precorrin-2 C20-methyltransferase / precorrin-3B C17-methyltransferase: cobIJ_1, cobIJ_2.
Cobalt-precorrin 4 <=> Cobalt-precorrin 5A. Cobalt-precorrin 4 + S-Adenosyl-L-methionine <=> Cobalt-precorrin 5A + S-Adenosyl-L-homocysteine (R05810, EC 2.1.1.271). Catalysed by precorrin-4/cobalt-precorrin-4 C11-methyltransferase: cobM_1, cobM_2.
Cobalt-precorrin 6 <=> Cobalt-dihydro-precorrin 6. Cobalt-precorrin 6 + NADH + H+ <=> Cobalt-dihydro-precorrin 6 + NAD+ (R05812, EC 1.3.1.106). Catalysed by precorrin-6A/cobalt-precorrin-6A reductase: cobK_1, cobK_2.
Cobalt-dihydro-precorrin 6 <=> Cobalt-precorrin 7. Cobalt-dihydro-precorrin 6 + S-Adenosyl-L-methionine <=> Cobalt-precorrin 7 + S-Adenosyl-L-homocysteine + CO2 (R07774, EC 2.1.1.196). Catalysed by precorrin-6B C5,15-methyltransferase / cobalt-precorrin-6B C5,C15-methyltransferase: cobL.
Cobalt-precorrin 7 <=> Cobalt-precorrin 8. Cobalt-precorrin 7 + S-Adenosyl-L-methionine <=> Cobalt-precorrin 8 + S-Adenosyl-L-homocysteine (R07775, EC 2.1.1.289). Catalysed by precorrin-6B C5,15-methyltransferase / cobalt-precorrin-6B C5,C15-methyltransferase: cobL.
Cobalt-precorrin 8 <=> Cobyrinate (R05814, EC 5.4.99.60). Catalysed by precorrin-8X/cobalt-precorrin-8 methylmutase: cobH_1, cobH_2.
Cobyrinate <=> Cob(II)yrinate a,c diamide. Cobyrinate + 2 L-Glutamine + 2 ATP + 2 H2O <=> Cob(II)yrinate a,c diamide + 2 L-Glutamate + 2 ADP + 2 Orthophosphate (R05815, EC 6.3.5.11). Catalysed by cobyrinic acid a,c-diamide synthase: cobB_1, cobB_3.
Chorismate <=> 2-Amino-2-deoxyisochorismate. 2-Amino-2-deoxyisochorismate + L-Glutamate <=> Chorismate + L-Glutamine (R08956, EC 2.6.1.86). Catalysed by 2-amino-4-deoxychorismate synthase: phnA_2 (ENKNEFLB_04326).
Dolichyl phosphate D-mannose + [Protein]-L-serine <=> (Man)1 (Ser/Thr)1. Dolichyl phosphate D-mannose + [Protein]-L-serine <=> Dolichyl phosphate + G13027 (R07620, EC 2.4.1.109). Catalysed by dolichyl-phosphate-mannose-protein mannosyltransferase: pmt (ENKNEFLB_03986).
5-Aminopentanoate <=> 5-Oxopentanoate. 5-Aminopentanoate + 2-Oxoglutarate <=> 5-Oxopentanoate + L-Glutamate (R02274, EC 2.6.1.48). Catalysed by 4-aminobutyrate aminotransferase / (S)-3-amino-2-methylpropionate transaminase / 5-aminovalerate transaminase: gabT.
5-Oxopentanoate <=> Glutarate. 5-Oxopentanoate + NAD+ + H2O <=> Glutarate + NADH + H+ (R02401, EC 1.2.1.20). Catalysed by succinate-semialdehyde dehydrogenase / glutarate-semialdehyde dehydrogenase: sad_1, gabD2, sad_2.
Glutaryl-CoA <=> Crotonoyl-CoA. Glutaryl-CoA + Electron-transferring flavoprotein <=> Crotonoyl-CoA + Reduced electron-transferring flavoprotein + CO2 (R02488, EC 1.3.8.6). Catalysed by glutaryl-CoA dehydrogenase: mmgC_2 (ENKNEFLB_03512).
L-Lysine <=> D-Lysine (R00460, EC 5.1.1.10). Catalysed by amino-acid racemase: ygeA (ENKNEFLB_00886).
Malonyl-[acp] methyl ester <=> 3-Ketoglutaryl-[acp] methyl ester. Malonyl-[acp] methyl ester + Malonyl-[acyl-carrier protein] <=> 3-Ketoglutaryl-[acp] methyl ester + CO2 + Acyl-carrier protein (R10115, EC 2.3.1.179). Catalysed by 3-oxoacyl-[acyl-carrier-protein] synthase II: fabF.
3-Ketoglutaryl-[acp] methyl ester <=> 3-Hydroxyglutaryl-[acp] methyl ester. 3-Ketoglutaryl-[acp] methyl ester + NADPH + H+ <=> 3-Hydroxyglutaryl-[acp] methyl ester + NADP+ (R10116, EC 1.1.1.100). Catalysed by 3-oxoacyl-[acyl-carrier protein] reductase: fabG1, fabG_7, novJ.
Glutaryl-[acp] methyl ester <=> 3-Ketopimeloyl-[acp] methyl ester. Glutaryl-[acp] methyl ester + Malonyl-[acyl-carrier protein] <=> 3-Ketopimeloyl-[acp] methyl ester + CO2 + Acyl-carrier protein (R10119, EC 2.3.1.179). Catalysed by 3-oxoacyl-[acyl-carrier-protein] synthase II: fabF.
3-Ketopimeloyl-[acp] methyl ester <=> 3-Hydroxypimeloyl-[acp] methyl ester. 3-Ketopimeloyl-[acp] methyl ester + NADPH + H+ <=> 3-Hydroxypimeloyl-[acp] methyl ester + NADP+ (R10120, EC 1.1.1.100). Catalysed by 3-oxoacyl-[acyl-carrier protein] reductase: fabG1, fabG_7, novJ.
2-Methoxy-6-all-trans-polyprenyl-1,4-benzoquinol <=> 5-Methoxy-2-methyl-3-(all-trans-polyprenyl)benzene-1,4-diol. S-Adenosyl-L-methionine + 2-Methoxy-6-all-trans-polyprenyl-1,4-benzoquinol <=> S-Adenosyl-L-homocysteine + 5-Methoxy-2-methyl-3-(all-trans-polyprenyl)benzene-1,4-diol (R09737, EC 2.1.1.201). Catalysed by demethylmenaquinone methyltransferase / 2-methoxy-6-polyprenyl-1,4-benzoquinol methylase: menG_3.
UDP-glucose <=> UDP-glucuronate. UDP-glucose + H2O + 2 NAD+ <=> UDP-glucuronate + 2 NADH + 2 H+ (R00286, EC 1.1.1.22). Catalysed by UDPglucose 6-dehydrogenase: rkpK_1 (ENKNEFLB_00801), rkpK_2 (ENKNEFLB_04372).
Xylitol <=> D-Xylulose. Xylitol + NAD+ <=> D-Xylulose + NADH + H+ (R01896, EC 1.1.1.14). Catalysed by L-iditol 2-dehydrogenase: tdh (ENKNEFLB_01479).
D-Xylulose <=> D-Xylulose 5-phosphate. ATP + D-Xylulose <=> ADP + D-Xylulose 5-phosphate (R01639, EC 2.7.1.17). Catalysed by xylulokinase: xylB (ENKNEFLB_01146).
trans-Cinnamate <=> cis-3-(3-Carboxyethenyl)-3,5-cyclohexadiene-1,2-diol. trans-Cinnamate + Oxygen + NADH + H+ <=> cis-3-(3-Carboxyethenyl)-3,5-cyclohexadiene-1,2-diol + NAD+ (R06783, EC 1.14.12.19). Catalysed by 3-phenylpropionate/trans-cinnamate dioxygenase ferredoxin reductase component: camA (ENKNEFLB_03044); 3-phenylpropionate/trans-cinnamate dioxygenase ferredoxin component: carAc (ENKNEFLB_00861), andAb (ENKNEFLB_02489).
p-Tolualdehyde <=> Toluate. p-Tolualdehyde + NADP+ + H2O <=> Toluate + NADPH + H+ (R05289, EC 1.2.1.28). Catalysed by benzaldehyde dehydrogenase (NAD): xylC (ENKNEFLB_04192).
2-Methylbenzaldehyde <=> o-Toluate. 2-Methylbenzaldehyde + NADP+ + H2O <=> o-Toluate + NADPH + H+ (R05663, EC 1.2.1.28). Catalysed by benzaldehyde dehydrogenase (NAD): xylC.
3-Methylbenzaldehyde <=> m-Methylbenzoate. 3-Methylbenzaldehyde + NADP+ + H2O <=> m-Methylbenzoate + NADPH + H+ (R05664, EC 1.2.1.28). Catalysed by benzaldehyde dehydrogenase (NAD): xylC.
3,4-Dihydroxy-L-phenylalanine <=> 4,5-seco-Dopa. 3,4-Dihydroxy-L-phenylalanine + Oxygen <=> 4,5-seco-Dopa (R08836, EC 1.13.11.-). Catalysed by 4,5-DOPA dioxygenase extradiol: ygiD (ENKNEFLB_04220).
3-Hydroxy-L-kynurenine <=> 3-Hydroxyanthranilate. 3-Hydroxy-L-kynurenine + H2O <=> 3-Hydroxyanthranilate + L-Alanine (R02668, EC 3.7.1.3). Catalysed by kynureninase: kynU (ENKNEFLB_01283).
(Z)-But-2-ene-1,2,3-tricarboxylate <=> (2S,3R)-3-Hydroxybutane-1,2,3-tricarboxylate. (2S,3R)-3-Hydroxybutane-1,2,3-tricarboxylate <=> (Z)-But-2-ene-1,2,3-tricarboxylate + H2O (R04425, EC 4.2.1.99). Catalysed by aconitate hydratase A / 2-methylisocitrate dehydratase: acnA.
Oxaloacetate <=> L-Aspartate. L-Aspartate + 2-Oxoglutarate <=> Oxaloacetate + L-Glutamate (R00355, EC 2.6.1.1). Catalysed by aspartate aminotransferase: ENKNEFLB_04081.
Pyruvate <=> L-Alanine. L-Alanine + 2-Oxoglutarate <=> Pyruvate + L-Glutamate (R00258, EC 2.6.1.2). Catalysed by alanine-synthesizing transaminase: aspC (ENKNEFLB_04480).
(6Z,9Z,12Z,15Z,18Z,21Z)-Tetracosahexaenoyl-CoA => (2E,6Z,9Z,12Z,15Z,18Z,21Z)-Tetracosaheptaenoyl-CoA. (6Z,9Z,12Z,15Z,18Z,21Z)-Tetracosahexaenoyl-CoA + Oxygen <=> (2E,6Z,9Z,12Z,15Z,18Z,21Z)-Tetracosaheptaenoyl-CoA + Hydrogen peroxide (R07934, EC 1.3.3.6). Catalysed by acyl-CoA oxidase: carC_1.
(6Z,9Z,12Z,15Z,18Z)-Tetracosapentaenoyl-CoA => (2E,6Z,9Z,12Z,15Z,18Z)-Tetracosahexaenoyl-CoA. (6Z,9Z,12Z,15Z,18Z)-Tetracosapentaenoyl-CoA + Oxygen <=> (2E,6Z,9Z,12Z,15Z,18Z)-Tetracosahexaenoyl-CoA + Hydrogen peroxide (R07950, EC 1.3.3.6). Catalysed by acyl-CoA oxidase: carC_1.
Anthraniloyl-CoA <=> 2-Methylquinolin-4-ol. Anthraniloyl-CoA + 2 Malonyl-CoA <=> 2-Methylquinolin-4-ol + 3 CO2 + 3 CoA (R12049, EC 2.3.1.-). Catalysed by acyl carrier protein: acpP (ENKNEFLB_02679).
Indoleglycerol phosphate <=> Indole. Indoleglycerol phosphate <=> Indole + D-Glyceraldehyde 3-phosphate (R02340, EC 4.2.1.20). Catalysed by tryptophan synthase alpha chain: trpA; tryptophan synthase beta chain: trpB.
Acetate <=> Acetyl-CoA. ATP + Acetate + CoA <=> AMP + Diphosphate + Acetyl-CoA (R00235, EC 6.2.1.1). Catalysed by acetyl-CoA synthetase: acsA_1 (ENKNEFLB_00225), acsA_2 (ENKNEFLB_00400), acsA_3 (ENKNEFLB_02128).
5,10-Methylenetetrahydrofolate <=> 5-Methyltetrahydrofolate. 5-Methyltetrahydrofolate + NAD+ <=> 5,10-Methylenetetrahydrofolate + NADH + H+ (R07168, EC 1.5.1.54). Catalysed by methylenetetrahydrofolate reductase (NADH): metF (ENKNEFLB_03231).
2-Oxo-3-hydroxy-4-phosphobutanoate <=> O-Phospho-4-hydroxy-L-threonine. O-Phospho-4-hydroxy-L-threonine + 2-Oxoglutarate <=> 2-Oxo-3-hydroxy-4-phosphobutanoate + L-Glutamate (R05085, EC 2.6.1.52). Catalysed by phosphoserine aminotransferase: serC.
Pyridoxine phosphate <=> Pyridoxal phosphate. Pyridoxine phosphate + Oxygen <=> Hydrogen peroxide + Pyridoxal phosphate (R00278, EC 1.4.3.5). Catalysed by pyridoxamine 5'-phosphate oxidase: pdxH (ENKNEFLB_04040).
L-Lysine <=> Cadaverine. L-Lysine <=> Cadaverine + CO2 (R00462, EC 4.1.1.18). Catalysed by lysine decarboxylase: ddc (ENKNEFLB_01323).
Thiamin monophosphate <=> Thiamine. Thiamin monophosphate + H2O <=> Thiamine + Orthophosphate (R02135, EC 3.1.3.100). Catalysed by ribosome biogenesis GTPase / thiamine phosphate phosphatase: rsgA_1 (ENKNEFLB_01799).
2-trans,6-trans-Farnesal <=> Farnesoic acid. 2-trans,6-trans-Farnesal + NAD+ + H2O <=> Farnesoic acid + NADH + H+ (R08146, EC 1.2.1.3). Catalysed by aldehyde dehydrogenase (NAD+): aldA (ENKNEFLB_01215).
(S)-Malate <=> Glyoxylate. (S)-Malate + CoA <=> Acetyl-CoA + H2O + Glyoxylate (R00472, EC 2.3.3.9). Catalysed by malate synthase: glcB (ENKNEFLB_00873).
L-Threonine <=> 2-Oxobutanoate. L-Threonine <=> 2-Oxobutanoate + Ammonia (R00996, EC 4.3.1.19). Catalysed by threonine dehydratase: tdcB.
6-Amino-6-deoxyfutalosine <=> Futalosine. 6-Amino-6-deoxyfutalosine + H2O <=> Futalosine + Ammonia (R10695, EC 3.5.4.40). Catalysed by aminodeoxyfutalosine deaminase: add2_1 (ENKNEFLB_03425).
Very-long-chain acyl-CoA <=> Very-long-chain alpha-carboxyacyl-CoA. ATP + Very-long-chain acyl-CoA + HCO3- <=> ADP + Orthophosphate + Very-long-chain alpha-carboxyacyl-CoA (R13256, EC 6.4.1.-). Catalysed by acetyl-CoA/propionyl-CoA/long-chain acyl-CoA carboxylase, biotin carboxylase, biotin carboxyl carrier protein: accA1_1, accC, cfiB_2; propionyl-CoA/long-chain acyl-CoA carboxylase carboxyl transferase subunit: accD5_1; acyl-CoA carboxylase epsilon subunit: ENKNEFLB_01240.
(2R)-O-Phospho-3-sulfolactate <=> (2R)-3-Sulfolactate. (2R)-O-Phospho-3-sulfolactate + H2O <=> (2R)-3-Sulfolactate + Orthophosphate (R05789, EC 3.1.3.71). Catalysed by 2-phosphosulfolactate phosphatase: comB (ENKNEFLB_00083), ENKNEFLB_00084.
(2R)-3-Sulfolactate <=> 3-Sulfopyruvate. (2R)-3-Sulfolactate + NAD+ <=> 3-Sulfopyruvate + NADH + H+ (R07136, EC 1.1.1.37). Catalysed by malate dehydrogenase: mdh_1.
3-(4-Hydroxyphenyl)pyruvate <=> Homogentisate. 3-(4-Hydroxyphenyl)pyruvate + Oxygen <=> Homogentisate + CO2 (R02521, EC 1.13.11.27). Catalysed by 4-hydroxyphenylpyruvate dioxygenase: hpd_2 (ENKNEFLB_03494).
Homogentisate <=> 4-Maleylacetoacetate. Homogentisate + Oxygen <=> 4-Maleylacetoacetate (R02519, EC 1.13.11.5). Catalysed by homogentisate 1,2-dioxygenase: hmgA (ENKNEFLB_04097).
Propanoyl-CoA <=> Propenoyl-CoA. Propanoyl-CoA + Oxygen <=> Propenoyl-CoA + Hydrogen peroxide (R12356, EC 1.3.3.6). Catalysed by acyl-CoA oxidase: carC_1.
3-Oxopropanoate <=> Acetyl-CoA. 3-Oxopropanoate + CoA + NAD+ <=> Acetyl-CoA + CO2 + NADH + H+ (R00705, EC 1.2.1.18, 1.2.1.27). Catalysed by malonate-semialdehyde dehydrogenase (acetylating) / methylmalonate-semialdehyde dehydrogenase: bauC (ENKNEFLB_00934).
3-Oxopropanoate <=> Acetyl-CoA. 3-Oxopropanoate + CoA + NADP+ <=> Acetyl-CoA + CO2 + NADPH + H+ (R00706, EC 1.2.1.18). Catalysed by malonate-semialdehyde dehydrogenase (acetylating) / methylmalonate-semialdehyde dehydrogenase: bauC.
O-Phospho-L-homoserine <=> L-Threonine. O-Phospho-L-homoserine + H2O <=> L-Threonine + Orthophosphate (R01466, EC 4.2.3.1). Catalysed by threonine synthase: thrC_1 (ENKNEFLB_00945), thrC_2 (ENKNEFLB_01839).
Acetoacetate <=> (R)-3-Hydroxybutanoate. (R)-3-Hydroxybutanoate + NAD+ <=> Acetoacetate + NADH + H+ (R01361, EC 1.1.1.30). Catalysed by 3-hydroxybutyrate dehydrogenase: bdhA (ENKNEFLB_02376).
3-Aminopropanal <=> beta-Alanine. 3-Aminopropanal + NAD+ + H2O <=> beta-Alanine + NADH + H+ (R00904, EC 1.2.1.3). Catalysed by aldehyde dehydrogenase (NAD+): aldA.
GDP-mannose <=> GDP-4-dehydro-6-deoxy-D-mannose. GDP-mannose <=> GDP-4-dehydro-6-deoxy-D-mannose + H2O (R00888, EC 4.2.1.47). Catalysed by GDPmannose 4,6-dehydratase: gmd (ENKNEFLB_00809).
1D-myo-Inositol 3-phosphate <=> myo-Inositol. 1D-myo-Inositol 3-phosphate + H2O <=> myo-Inositol + Orthophosphate (R01187, EC 3.1.3.25). Catalysed by myo-inositol-1(or 4)-monophosphatase: suhB_1 (ENKNEFLB_02596).
Glycerone <=> Glycerone phosphate. ATP + Glycerone <=> ADP + Glycerone phosphate (R01011, EC 2.7.1.29). Catalysed by glycerone kinase: dhaK_1 (ENKNEFLB_01180).
L-Arginine <=> Agmatine. L-Arginine <=> Agmatine + CO2 (R00566, EC 4.1.1.19). Catalysed by arginine decarboxylase: pdaD (ENKNEFLB_03993).
N4-Acetylaminobutanal <=> 4-Acetamidobutanoate. N4-Acetylaminobutanal + NAD+ + H2O <=> 4-Acetamidobutanoate + NADH + H+ (R05050, EC 1.2.1.3). Catalysed by aldehyde dehydrogenase (NAD+): aldA.
2-Oxo-2,3-dihydrofuran-5-acetate <=> 3-Oxoadipate. 2-Oxo-2,3-dihydrofuran-5-acetate + H2O <=> 3-Oxoadipate (R02991, EC 3.1.1.24). Catalysed by 3-oxoadipate enol-lactonase / 4-carboxymuconolactone decarboxylase: catD_1 (ENKNEFLB_00531).
1-Acyl-sn-glycerol 3-phosphate <=> Phosphatidate. Phosphatidate + CoA <=> 1-Acyl-sn-glycerol 3-phosphate + Acyl-CoA (R02241, EC 2.3.1.51). Catalysed by 1-acyl-sn-glycerol-3-phosphate acyltransferase: ENKNEFLB_01531, plsC_2 (ENKNEFLB_02073), plsC_3 (ENKNEFLB_03257).
1,2-Diacyl-sn-glycerol <=> Triacylglycerol. Triacylglycerol + CoA <=> 1,2-Diacyl-sn-glycerol + Acyl-CoA (R02251, EC 2.3.1.20). Catalysed by wax synthase / diacylglycerol O-acyltransferase: ENKNEFLB_01089, ENKNEFLB_03638, wax-dgaT (ENKNEFLB_03775), tgs2 (ENKNEFLB_03838).
2,5-Dioxopentanoate <=> 2-Oxoglutarate. 2,5-Dioxopentanoate + NADP+ + H2O <=> 2-Oxoglutarate + NADPH + H+ (R00264, EC 1.2.1.26, 1.2.1.3). Catalysed by aldehyde dehydrogenase (NAD+): aldA; 2,5-dioxopentanoate dehydrogenase: ENKNEFLB_04180.
Benzaldehyde <=> Benzoate. Benzaldehyde + NAD+ + H2O <=> Benzoate + NADH + H+ (R01419, EC 1.2.1.28). Catalysed by benzaldehyde dehydrogenase (NAD): xylC.
Phosphatidate <=> CDP-diacylglycerol. CTP + Phosphatidate <=> Diphosphate + CDP-diacylglycerol (R01799, EC 2.7.7.41). Catalysed by phosphatidate cytidylyltransferase: cdsA (ENKNEFLB_01416).
L-Ornithine <=> D-Ornithine (R00672, EC 5.1.1.10). Catalysed by amino-acid racemase: ygeA.
L-Arogenate <=> L-Phenylalanine. L-Arogenate <=> L-Phenylalanine + H2O + CO2 (R00691, EC 4.2.1.51). Catalysed by prephenate dehydratase: pheA.
L-Glutamate 5-semialdehyde <=> L-Glutamate. L-Glutamate 5-semialdehyde + NADP+ + H2O <=> L-Glutamate + NADPH + H+ (R13148, EC 1.2.1.88). Catalysed by 1-pyrroline-5-carboxylate dehydrogenase: rocA1 (ENKNEFLB_03636).
Hexadecanoic acid <=> Palmitoyl-CoA. ATP + Hexadecanoic acid + CoA <=> AMP + Palmitoyl-CoA + Diphosphate (R01280, EC 6.2.1.3). Catalysed by long-chain-fatty-acid---CoA ligase: fadD_1 (ENKNEFLB_00179), fadD_2 (ENKNEFLB_00501), ENKNEFLB_01523, ENKNEFLB_01978, lcfB_4 (ENKNEFLB_03515), lcfB_6 (ENKNEFLB_04159), lcfB_7 (ENKNEFLB_04438).
Ubiquinone + NADH + H+ => Ubiquinol + NAD+. Ubiquinone + NADH + H+ + 4 H+ <=> Ubiquinol + NAD+ + 4 H+ (R11945, EC 7.1.1.2). Catalysed by NADH-quinone oxidoreductase subunit A: ndhC (ENKNEFLB_01732), nuoA_1 (ENKNEFLB_04127); NADH-quinone oxidoreductase subunit B: nuoB (ENKNEFLB_04126); NADH-quinone oxidoreductase subunit C: nuoC (ENKNEFLB_04125); NADH-quinone oxidoreductase subunit D: nuoD (ENKNEFLB_04124); NADH-quinone oxidoreductase subunit F: nuoF (ENKNEFLB_04123); NADH-quinone oxidoreductase subunit G: nuoG (ENKNEFLB_04122); NADH-quinone oxidoreductase subunit H: nuoH_1 (ENKNEFLB_01734), nuoH_2 (ENKNEFLB_04121); NADH-quinone oxidoreductase subunit I: nuoI (ENKNEFLB_04120); NADH-quinone oxidoreductase subunit J: ENKNEFLB_01735, nuoJ (ENKNEFLB_04119); NADH-quinone oxidoreductase subunit K: ENKNEFLB_04118; NADH-quinone oxidoreductase subunit L: nuoL_1 (ENKNEFLB_01737), nuoL_2 (ENKNEFLB_04117); NADH-quinone oxidoreductase subunit M: ndhD1 (ENKNEFLB_01738), nuoM (ENKNEFLB_04116); NADH-quinone oxidoreductase subunit N: nuoN_1 (ENKNEFLB_01739), nuoN_2 (ENKNEFLB_04115); NAD(P)H-quinone oxidoreductase subunit 4L: nuoK (ENKNEFLB_01736).
D-Ribose 5-phosphate <=> 5-Phospho-alpha-D-ribose 1-diphosphate. ATP + D-Ribose 5-phosphate <=> AMP + 5-Phospho-alpha-D-ribose 1-diphosphate (R01049, EC 2.7.6.1). Catalysed by ribose-phosphate pyrophosphokinase: prs (ENKNEFLB_03800).
D-Ribose 5-phosphate + D-Glyceraldehyde 3-phosphate + L-Glutamine <=> Pyridoxal phosphate. D-Ribose 5-phosphate + D-Glyceraldehyde 3-phosphate + L-Glutamine <=> Pyridoxal phosphate + L-Glutamate + 3 H2O + Orthophosphate (R10089, EC 4.3.3.6). Catalysed by pyridoxal 5'-phosphate synthase pdxS subunit: pdxS (ENKNEFLB_02790); pyridoxal 5'-phosphate synthase pdxT subunit: pdxT (ENKNEFLB_02788).
2-Oxoadipate <=> Glutaryl-CoA. 2-Oxoadipate + CoA + NAD+ <=> Glutaryl-CoA + CO2 + NADH + H+ (R01933, EC 1.2.1.-). Catalysed by dihydrolipoyl dehydrogenase: lpdC, pdhD.

The pathway described above: Metabolic pathways - Nocardioides aquaticus
KEGG pathway naqu01100
